Pathway: Base excision repair - Corynebacterium ulcerans BR-AD22
KEGG pathway cul03410
Organism: Corynebacterium ulcerans BR-AD22 (Prokaryotes > Bacteria > Actinomycetota > Corynebacterium)
Projected from a reference pathway through KEGG orthologs, so not all of it need apply to this organism.
Class: Genetic Information Processing > Replication and repair

Genes
* CULC22_00253: endonuclease III [K10773; EC 3.2.2.-, 4.2.99.18]
* ung (CULC22_00987): uracil-DNA glycosylase [K03648; EC 3.2.2.27]
* CULC22_01995: A/G-specific adenine glycosylase [K03575; EC 3.2.2.31]
* fpg2 (CULC22_01453): Formamidopyrimidine-DNA glycosylase [K10563; EC 3.2.2.23, 4.2.99.18]
* fpg1 (CULC22_02283): Formamidopyrimidine-DNA glycosylase [K10563; EC 3.2.2.23, 4.2.99.18]
* CULC22_00692: hypothetical protein [K05522; EC 3.2.2.-, 4.2.99.18]
* tagA (CULC22_00131): DNA-3-methyladenine glycosidase I [K01246; EC 3.2.2.20]
* CULC22_00691: hypothetical protein [K03649; EC 3.2.2.28]
* CULC22_00513: hypothetical protein [K01142; EC 3.1.11.2]
* xthA (CULC22_02057): exodeoxyribonuclease III [K01142; EC 3.1.11.2]
* polA (CULC22_00999): DNA polymerase I [K02335; EC 2.7.7.7]
* lig (CULC22_00930): DNA ligase [K01972; EC 6.5.1.2]
